AGORA2 Cutibacterium acnes HL103PA1: Nucleotide interconversion
Organism: Cutibacterium acnes HL103PA1
72 reactions and 47 genes.

1. 2,3-Cyclic UMP 3-nucleotidohydrolase (23PDE2), EC 3.1.4.16
   2,3-cyclic UMP(1-) + H2O → 3-UMP(2-) + H+  (cytosol)
   Genes: HMPREF9341_RS01440
   MetaNetX MNXR34

2. 2,3-Cyclic CMP 3-nucleotidohydrolase (23PDE4), EC 3.1.4.16
   2,3-Cyclic CMP + H2O → 3-cmp + H+  (cytosol)
   Genes: HMPREF9341_RS01440
   MetaNetX MNXR35

3. 2,3-Cyclic AMP 3-nucleotidohydrolase (23PDE7), EC 3.1.4.16
   2,3-Cyclic AMP + H2O → 3-AMP(2-) + H+  (cytosol)
   Genes: HMPREF9341_RS01440
   MetaNetX MNXR36

4. 2,3-Cyclic GMP 3-nucleotidohydrolase (23PDE9), EC 3.1.4.16
   2,3-Cyclic GMP + H2O → 3-GMP + H+  (cytosol)
   Genes: HMPREF9341_RS01440
   MetaNetX MNXR37

5. Adenylate Kinase (ADK1), EC 2.7.4.3
   AMP + ATP ⇌ 2 ADP  (cytosol)
   Genes: 765061.3.2218_17.peg
   Rhea 12976; KEGG R00127; MetaNetX MNXR95450

6. Adentylate Kinase (GTP) (ADK3), EC 2.7.4.10, 2.7.4.4
   AMP + GTP ⇌ ADP + GDP  (cytosol)
   Genes: 765061.3.2218_17.peg
   MetaNetX MNXR95452

7. Adenylate Cyclase (ADNCYC), EC 4.6.1.1
   ATP → 3,5-cyclic AMP(1-) + Diphosphate  (cytosol)
   Genes: HMPREF9341_RS08135 or HMPREF9341_RS08135
   Rhea 15392; KEGG R00089; MetaNetX MNXR95444

8. ADPribose Diphosphatase (ADPRDP), EC 3.6.1.13
   ADPribose + H2O → AMP + 2 H+ + alpha-D-Ribose 5-phosphate  (cytosol)
   Genes: WP_002513303.1 or HMPREF9341_RS05395
   MetaNetX MNXR95480

9. Adenylosuccinate Synthase (ADSS), EC 6.3.4.4
   L-aspartate + GTP + IMP → N6-(1,2-Dicarboxyethyl)-AMP + GDP + 2 H+ + phosphate  (cytosol)
   Genes: 765061.3.9.peg
   Rhea 15756; KEGG R01135; MetaNetX MNXR95495

10. 3, 5-Bisphosphate Nucleotidase (BPNT), EC 3.1.3.7, 3.1.3.97
   H2O + adenosine 3,5-bismonophosphate(4-) → AMP + phosphate  (cytosol)
   Rhea 10043; KEGG R00188; MetaNetX MNXR96321

11. ATPcytidine 5-Phosphotransferase (CYTDK1), EC 2.7.1.213, 2.7.1.48
   ATP + Cytidine → ADP + CMP + H+  (cytosol)
   Genes: WP_002533397.1
   Rhea 24677; KEGG R00513; MetaNetX MNXR97041

12. cytidine kinase (GTP) (CYTDK2), EC 2.7.1.213, 2.7.1.48
   Cytidine + GTP → CMP + GDP + H+  (cytosol)
   Genes: WP_002533397.1
   Rhea 28165; KEGG R00517; MetaNetX MNXR97042

13. Cytidylate Kinase (CMP) (CYTK1), EC 2.7.4.14, 2.7.4.25
   ATP + CMP ⇌ ADP + CDP  (cytosol)
   Genes: WP_002513502.1 or HMPREF9341_RS04505
   Rhea 11603; KEGG R00512; MetaNetX MNXR97047

14. adenylate kinase (CTP) (ADK5)
   AMP + CTP ⇌ ADP + CDP  (cytosol)
   Genes: 765061.3.2218_17.peg

15. Nucleoside-Diphosphate Kinase (ATP:CDP) (NDPK3), EC 2.7.4.6
   ATP + CDP ⇌ ADP + CTP  (cytosol)
   Genes: HMPREF9341_RS02835 or WP_032508069.1
   Rhea 25240; KEGG R00570; MetaNetX MNXR101936

16. ribonucleoside-triphosphate reductase (CTP) (RNTR3), EC 1.17.4.2
   CTP + Reduced thioredoxin → dCTP + H2O + Oxidized thioredoxin  (cytosol)
   Genes: HMPREF9341_RS10085
   KEGG R02022; MetaNetX MNXR104076

17. adenylate kinase (dCTP) (ADK8)
   AMP + dCTP ⇌ ADP + dCDP  (cytosol)
   Genes: 765061.3.2218_17.peg

18. Cytidylate Kinase (dCMP) (CYTK2), EC 2.7.4.13, 2.7.4.14, 2.7.4.25
   ATP + dCMP ⇌ ADP + dCDP  (cytosol)
   Genes: WP_002513502.1 or HMPREF9341_RS04505
   Rhea 25097; KEGG R01665; MetaNetX MNXR97053

19. Nucleoside-Diphosphate Kinase (ATP:dCDP) (NDPK7), EC 2.7.4.6
   ATP + dCDP ⇌ ADP + dCTP  (cytosol)
   Genes: HMPREF9341_RS02835 or WP_032508069.1
   Rhea 27681; KEGG R02326; MetaNetX MNXR101939

20. Ribonucleoside-Diphosphate Reductase (CDP) (RNDR3), EC 1.17.4.1
   CDP + Reduced thioredoxin → dCDP + H2O + Oxidized thioredoxin  (cytosol)
   Genes: HMPREF9341_RS10165 or HMPREF9341_RS10170
   KEGG R02024; MetaNetX MNXR104064

21. Deoxyguanylate Kinase (dGMP:ATP) (DGK1), EC 2.7.4.12, 2.7.4.13, 2.7.4.8
   ATP + dGMP ⇌ ADP + dGDP  (cytosol)
   Genes: (HMPREF9341_RS04415 or WP_002513522.1) or (HMPREF9341_RS04415 or WP_002513522.1)
   Rhea 12700; KEGG R02090; MetaNetX MNXR97320

22. adenylate kinase (dGTP) (ADK9)
   AMP + dGTP ⇌ ADP + dGDP  (cytosol)
   Genes: 765061.3.2218_17.peg

23. Nucleoside-Diphosphate Kinase (ATP:dGDP) (NDPK5), EC 2.7.4.6
   ATP + dGDP ⇌ ADP + dGTP  (cytosol)
   Genes: HMPREF9341_RS02835 or WP_032508069.1
   Rhea 27693; KEGG R01857; MetaNetX MNXR96118

24. Nucleoside triphosphate tripolyhydrolase (NTPTP1), EC 3.1.5.1
   dGTP + H2O → Deoxyguanosine + triphosphate(5-)  (cytosol)
   Genes: WP_032508528.1
   MetaNetX MNXR69563

25. adenylate kinase (Inorganic triphosphate) (ADK2), EC 2.7.4.3
   AMP + triphosphate(5-) ⇌ ADP + Diphosphate  (cytosol)
   Genes: HMPREF9341_RS00885 or WP_002515951.1
   MetaNetX MNXR480

26. Deoxyuridine Kinase (ATP:Deoxyuridine) (DURIK1), EC 2.7.1.145, 2.7.1.21
   ATP + Deoxyuridine → ADP + dUMP + H+  (cytosol)
   Genes: HMPREF9341_RS03720 or WP_002521681.1
   Rhea 28209; KEGG R02099; MetaNetX MNXR97817

27. Thymidylate Synthase (TMDS), EC 2.1.1.45
   dUMP + 5,10-Methylenetetrahydrofolate → 7,8-Dihydrofolate + dTMP  (cytosol)
   Genes: 765061.3.2386_20.peg
   KEGG R02101; MetaNetX MNXR104889

28. DTMP Kinase (DTMPK), EC 2.7.4.12, 2.7.4.13, 2.7.4.9
   ATP + dTMP → ADP + dTDP  (cytosol)
   Genes: HMPREF9341_RS07890 or WP_002512964.1
   Rhea 13520; KEGG R02094; MetaNetX MNXR97804

29. adenylate kinase (dTTP) (ADK10)
   AMP + dTTP ⇌ ADP + dTDP  (cytosol)
   Genes: 765061.3.2218_17.peg

30. Nucleoside-Diphosphate Kinase (ATP:dTDP) (NDPK4), EC 2.7.4.6
   ATP + dTDP ⇌ ADP + dTTP  (cytosol)
   Genes: HMPREF9341_RS02835 or WP_032508069.1
   Rhea 27685; KEGG R02093; MetaNetX MNXR101937

31. ATP:dUMP Phosphotransferase (URIDK3), EC 3.2.1.18
   ATP + dUMP ⇌ ADP + dUDP  (cytosol)
   Genes: (HMPREF9341_RS04415 or WP_002513522.1) or WP_002512964.1
   MetaNetX MNXR70065

32. adenylate kinase (dUTP) (ADK11)
   AMP + dUTP ⇌ ADP + dUDP  (cytosol)
   Genes: 765061.3.2218_17.peg

33. Nucleoside-Diphosphate Kinase (ATP:dUDP) (NDPK6), EC 2.7.4.6
   ATP + dUDP ⇌ ADP + dUTP  (cytosol)
   Genes: HMPREF9341_RS02835 or WP_032508069.1
   Rhea 28585; KEGG R02331; MetaNetX MNXR101938

34. Deoxyuridine Phosphorylase (DURIPP), EC 2.4.2.1, 2.4.2.2, 2.4.2.3, 2.4.2.4
   Deoxyuridine + phosphate ⇌ 2-Deoxy-D-ribose 1-phosphate + uracil  (cytosol)
   Genes: HMPREF9341_RS00365 or WP_002514723.1
   Rhea 22827; KEGG R02484; MetaNetX MNXR97818

35. IMP Dehydrogenase (IMPD), EC 1.1.1.205
   H2O + IMP + NAD+ → H+ + NADH + Xanthosine 5-phosphate  (cytosol)
   Genes: 765061.3.2288_19.peg
   Rhea 11711; KEGG R01130; MetaNetX MNXR100830

36. GMP Synthase (GMPS2), EC 6.3.5.2
   ATP + L-glutamine + H2O + Xanthosine 5-phosphate → AMP + L-glutamate + GMP + 2 H+ + Diphosphate  (cytosol)
   Genes: 765061.3.1895_17.peg or 765061.3.2283_17.peg or 765061.3.2284_18.peg
   Rhea 11683; KEGG R01231; MetaNetX MNXR100384

37. Guanylate Kinase (GMP:ATP) (GK1), EC 2.7.4.8
   ATP + GMP ⇌ ADP + GDP  (cytosol)
   Genes: (WP_002513522.1 or HMPREF9341_RS04415) or (HMPREF9341_RS04415 or WP_002513522.1)
   Rhea 20783; KEGG R00332; MetaNetX MNXR100144

38. guanylate kinase (GMPdATP) (GK2), EC 2.7.4.8
   dATP + GMP ⇌ dADP + GDP  (cytosol)
   Genes: HMPREF9341_RS04415 or WP_002513522.1
   MetaNetX MNXR69139

39. adenylate kinase (dATP) (ADK7)
   AMP + dATP ⇌ ADP + dADP  (cytosol)
   Genes: 765061.3.2218_17.peg

40. Nucleoside-Diphosphate Kinase (ATP:dADP) (NDPK8), EC 2.7.4.6
   ATP + dADP ⇌ ADP + dATP  (cytosol)
   Genes: HMPREF9341_RS02835 or WP_032508069.1
   Rhea 27677; KEGG R01137; MetaNetX MNXR101940

41. ATP:AMP Phosphotransferase Ec:2.7.4.11 (r0345)
   ATP + dAMP(2-) ⇌ ADP + dADP  (cytosol)
   Genes: HMPREF9341_RS00885 or WP_002515951.1
   MetaNetX MNXR68634

42. 5-Nucleotidase (GMP) (NTD9), EC 3.1.3.5
   GMP + H2O → Guanosine + phosphate  (cytosol)
   Genes: HMPREF9341_RS10275 or HMPREF9341_RS10270 or HMPREF9341_RS10280
   Rhea 27717; KEGG R01227; MetaNetX MNXR100381

43. Guanosine ribohydrolase (GNNUC), EC 3.2.2.1
   Guanosine + H2O → Guanine + D-ribose  (cytosol)
   Genes: HMPREF9341_RS0110730
   MetaNetX MNXR69180

44. Guanosine Aminohydrolase (r1384), EC 3.5.4.15
   Guanosine + H2O + H+ ⇌ Ammonium + xanthosine  (cytosol)
   Genes: HMPREF9341_RS04115 or WP_002521627.1
   KEGG R02145; MetaNetX MNXR105466

45. Purine-Nucleoside Phosphorylase (Xanthosine) (PUNP7), EC 2.4.2.-, 2.4.2.1
   phosphate + xanthosine ⇌ alpha-D-Ribose 1-phosphate + Xanthine  (cytosol)
   Genes: HMPREF9341_RS00365 or WP_002514723.1
   Rhea 27641; KEGG R02297; MetaNetX MNXR103349

46. Purine-Nucleoside Phosphorylase (Adenosine) (PUNP1), EC 2.4.2.1
   Adenosine + phosphate ⇌ Adenine + alpha-D-Ribose 1-phosphate  (cytosol)
   Genes: HMPREF9341_RS00365 or WP_002514723.1
   Rhea 27645; KEGG R01561; MetaNetX MNXR103343

47. Xanthosine hydrolase (XTSNH), EC 3.2.2.8
   H2O + xanthosine → D-ribose + Xanthine  (cytosol)
   Genes: HMPREF9341_RS0110730
   MetaNetX MNXR70077

48. 5-Nucleotidase (XMP) (NTD10), EC 3.1.3.5
   H2O + Xanthosine 5-phosphate → phosphate + xanthosine  (cytosol)
   Genes: HMPREF9341_RS10280 or HMPREF9341_RS10270 or HMPREF9341_RS10275
   Rhea 28533; KEGG R02719; MetaNetX MNXR102029

49. Inosine hydrolase (INSH), EC 3.2.2.8
   H2O + Inosine → Hypoxanthine + D-ribose  (cytosol)
   Genes: HMPREF9341_RS0110730 or WP_002514260.1
   MetaNetX MNXR69281

50. Nucleoside-Diphosphate Kinase (ATP:GDP) (NDPK1), EC 2.7.4.6
   ATP + GDP ⇌ ADP + GTP  (cytosol)
   Genes: HMPREF9341_RS02835 or WP_032508069.1
   Rhea 27689; KEGG R00330; MetaNetX MNXR96119

51. Nucleoside-Diphosphate Kinase (ATP:DIDP) (NDPK10), EC 2.7.4.6
   ATP + dIDP ⇌ ADP + dITP(4-)  (cytosol)
   Genes: WP_032508069.1
   Rhea 30942; KEGG R03530; MetaNetX MNXR101934

52. Nucleoside-Diphosphate Kinase (ATP:UDP) (NDPK2), EC 2.7.4.6
   ATP + UDP ⇌ ADP + UTP  (cytosol)
   Genes: 765061.3.1780_16.peg
   Rhea 25101; KEGG R00156; MetaNetX MNXR101935

53. CTP Synthase (NH3) (CTPS1), EC 6.3.4.2
   ATP + Ammonium + UTP → ADP + CTP + 2 H+ + phosphate  (cytosol)
   Genes: HMPREF9341_RS05400 or (HMPREF9341_RS09725 or WP_002514645.1)
   Rhea 16600; KEGG R00571; MetaNetX MNXR96944

54. UTPcytidine 5-phosphotransferase (CYTDK4), EC 2.7.1.48
   Cytidine + UTP → CMP + H+ + UDP  (cytosol)
   Genes: WP_002533397.1
   MetaNetX MNXR73672

55. ribonucleoside-triphosphate reductase (UTP) (RNTR4), EC 1.17.4.2
   Reduced thioredoxin + UTP → dUTP + H2O + Oxidized thioredoxin  (cytosol)
   Genes: HMPREF9341_RS10085
   KEGG R02023; MetaNetX MNXR104079

56. Uridine triphosphate:AMP phosphotransferase (UTPATPT), EC 2.7.4.10
   AMP + UTP ⇌ ADP + UDP  (cytosol)
   Genes: 765061.3.2218_17.peg
   MetaNetX MNXR73615

57. ATP:nucleoside-phosphate phosphotransferase (NPPH)
   ATP + Nucleoside phosphate ⇌ ADP + Nucleoside diphosphate  (cytosol)
   Genes: WP_002513522.1 or HMPREF9341_RS04415

58. 5-Nucleotidase (dAMP) (NTD6), EC 3.1.3.5, 3.1.3.89
   dAMP(2-) + H2O → 2-deoxyadenosine + phosphate  (cytosol)
   Genes: HMPREF9341_RS10280 or HMPREF9341_RS10270 or HMPREF9341_RS10275
   Rhea 29374; KEGG R02088; MetaNetX MNXR102036

59. Deoxyadenosine Deaminase (DADA), EC 3.5.4.4
   2-deoxyadenosine + H2O + H+ → Deoxyinosine + Ammonium  (cytosol)
   Genes: HMPREF9341_RS00035 or WP_032499890.1
   Rhea 28193; KEGG R02556; MetaNetX MNXR97076

60. 5-Nucleotidase (AMP) (NTD7), EC 3.1.3.5
   AMP + H2O → Adenosine + phosphate  (cytosol)
   Genes: HMPREF9341_RS10280 or HMPREF9341_RS10275 or HMPREF9341_RS10270
   Rhea 29378; KEGG R00183; MetaNetX MNXR102037

61. Adenosine Kinase (ADNK1), EC 2.7.1.20, 2.7.1.74
   Adenosine + ATP → ADP + AMP + H+  (cytosol)
   Genes: HMPREF9341_RS0111325 or WP_002513895.1
   Rhea 20827; KEGG R00185; MetaNetX MNXR95456

62. 5-Nucleotidase (dGMP) (NTD8), EC 3.1.3.5, 3.1.3.89
   dGMP + H2O → Deoxyguanosine + phosphate  (cytosol)
   Genes: HMPREF9341_RS10280 or HMPREF9341_RS10270 or HMPREF9341_RS10275
   Rhea 29382; KEGG R01968; MetaNetX MNXR102038

63. Ribonucleoside-Diphosphate Reductase (ADP) (RNDR1), EC 1.17.4.1
   ADP + Reduced thioredoxin → dADP + H2O + Oxidized thioredoxin  (cytosol)
   Genes: HMPREF9341_RS10165 or HMPREF9341_RS10170
   KEGG R02017; MetaNetX MNXR104060

64. Ribonucleoside-Diphosphate Reductase (GDP) (RNDR2), EC 1.17.4.1
   GDP + Reduced thioredoxin → dGDP + H2O + Oxidized thioredoxin  (cytosol)
   Genes: HMPREF9341_RS10165 or HMPREF9341_RS10170
   KEGG R02019; MetaNetX MNXR104062

65. Ribonucleoside-Diphosphate Reductase (UDP) (RNDR4), EC 1.17.4.1
   Reduced thioredoxin + UDP → dUDP + H2O + Oxidized thioredoxin  (cytosol)
   Genes: HMPREF9341_RS10165 or HMPREF9341_RS10170
   KEGG R02018; MetaNetX MNXR104066

66. ribonucleoside-triphosphate reductase (ATP) (RNTR1), EC 1.17.4.2
   ATP + Reduced thioredoxin → dATP + H2O + Oxidized thioredoxin  (cytosol)
   Genes: HMPREF9341_RS10085
   KEGG R02014; MetaNetX MNXR104070

67. ribonucleoside-triphosphate reductase (GTP) (RNTR2), EC 1.17.4.2
   GTP + Reduced thioredoxin → dGTP + H2O + Oxidized thioredoxin  (cytosol)
   Genes: HMPREF9341_RS10085
   KEGG R02020; MetaNetX MNXR104073

68. Sulfate Adenylyltransferase (SADT), EC 2.7.7.4
   ATP + H+ + sulfate → 5-adenylyl sulfate(2-) + Diphosphate  (cytosol)
   Genes: 765061.3.943_11.peg or 765061.3.945_4.peg
   KEGG R00529; MetaNetX MNXR104240

69. Thymidine Kinase (ATP:Thymidine) (TMDK1), EC 2.7.1.145, 2.7.1.21
   ATP + Thymidine → ADP + dTMP + H+  (cytosol)
   Genes: WP_002521681.1 or HMPREF9341_RS03720
   KEGG R01567; MetaNetX MNXR104885

70. UMP Kinase (UMPK), EC 2.7.4.14, 2.7.4.22, 2.7.4.4
   ATP + UMP ⇌ ADP + UDP  (cytosol)
   Genes: (HMPREF9341_RS00885 or WP_002515951.1) or (HMPREF9341_RS04415 or WP_002513522.1)
   KEGG R00158; MetaNetX MNXR105118

71. ITPcytidine 5-phosphotransferase (CYTDK3), EC 2.7.4.14
   Cytidine + ITP(3-) → CMP + H+ + IDP(3-)  (cytosol)
   Genes: HMPREF9341_RS04505 or WP_002513502.1
   MetaNetX MNXR73711

72. Nucleoside-Diphosphate Kinase (ATP:IDP) (NDPK9), EC 2.7.4.6
   ATP + IDP(3-) ⇌ ADP + ITP(3-)  (cytosol)
   Genes: HMPREF9341_RS02835 or WP_032508069.1
   Rhea 30350; KEGG R00722; MetaNetX MNXR101941

Genes: HMPREF9341_RS01440, 765061.3.2218_17.peg, HMPREF9341_RS00885, WP_002515951.1, HMPREF9341_RS08135, HMPREF9341_RS0111325, WP_002513895.1, WP_002513303.1, HMPREF9341_RS05395, 765061.3.9.peg, HMPREF9341_RS05400, HMPREF9341_RS09725, WP_002514645.1, WP_002533397.1, HMPREF9341_RS04505, WP_002513502.1, HMPREF9341_RS00035, WP_032499890.1, HMPREF9341_RS04415, WP_002513522.1, HMPREF9341_RS07890, WP_002512964.1, HMPREF9341_RS03720, WP_002521681.1, HMPREF9341_RS00365, WP_002514723.1, 765061.3.1895_17.peg, 765061.3.2283_17.peg, 765061.3.2284_18.peg, HMPREF9341_RS0110730, 765061.3.2288_19.peg, WP_002514260.1, HMPREF9341_RS02835, WP_032508069.1, 765061.3.1780_16.peg, HMPREF9341_RS10280, HMPREF9341_RS10270, HMPREF9341_RS10275, WP_032508528.1, HMPREF9341_RS10165, HMPREF9341_RS10170, HMPREF9341_RS10085, 765061.3.943_11.peg, 765061.3.945_4.peg, 765061.3.2386_20.peg, HMPREF9341_RS04115, WP_002521627.1